One subsystem of AGORA2 Clostridium perfringens B str ATCC 3626, a genome-scale metabolic model of Clostridium perfringens B str ATCC 3626, version 2.01: 4 reactions and 5 genes.

- Acetyl-CoA + cortisol ⇌ CoA + Hydrocortisone acetate in the cytosol. Acetyl-CoA:cortisol O-acetyltransferase, encoded by epsC.
- 25(S)-trihydroxycoprostanoyl-CoA + NAD+ ⇌ 3a,7a-Dihydroxy-5b-24-oxocholestanoyl-CoA + H+ + NADH in the cytosol. 3alpha,7alpha,24-trihydroxy-5beta-cholestanoyl-CoA oxidoreductase (NAD), encoded by AC1_RS14780.
- 11-deoxycorticosterone ⇌ 20-Hydroxy-3-oxopregn-4-en-21-al in the cytosol. 11-Deoxycorticosterone ketol-isomerase, encoded by AC1_RS12320 or WP_003459161.1.
- 3beta-hydroxyandrost-5-en-17-one 3-sulfate(1-) + H2O → 3beta-hydroxyandrost-5-en-17-one + H+ + sulfate in the cytosol. Steryl-Sulfatase (EC 3.1.6.2), encoded by AC1_RS09775.

Genes: epsC, AC1_RS14780, AC1_RS12320, WP_003459161.1, AC1_RS09775

Subsystem: Steroid metabolism